# Cardiolipin Biosynthesis CL(14:0/22:6(4Z,7Z,10Z,13Z,16Z,19Z)/22:5(4Z,7Z,10Z,13Z,16Z)/20:5(5Z,8Z,11Z,14Z,17Z)) (SMP0662014)

Organism: Rattus norvegicus
Category: Metabolite Pathway / Metabolic

## Summary
Cardiolipin (CL) is an important component of the inner mitochondrial membrane where it constitutes about 20% of the total lipid composition. It is essential for the optimal function of numerous enzymes that are involved in mitochondrial energy metabolism (Wikipedia). Cardiolipin biosynthesis occurs mainly in the mitochondria, but there also exists an alternative synthesis route for CDP-diacylglycerol that takes place in the endoplasmic reticulum. This second route may supplement this pathway. All membrane-localized enzymes are coloured dark green in the image. First, dihydroxyacetone phosphate (or glycerone phosphate) from glycolysis is used by the cytosolic enzyme glycerol-3-phosphate dehydrogenase [NAD(+)] to synthesize sn-glycerol 3-phosphate. Second, the mitochondrial outer membrane enzyme glycerol-3-phosphate acyltransferase esterifies an acyl-group to the sn-1 position of sn-glycerol 3-phosphate to form 1-acyl-sn-glycerol 3-phosphate (lysophosphatidic acid or LPA). Third, the enzyme 1-acyl-sn-glycerol-3-phosphate acyltransferase converts LPA into phosphatidic acid (PA or 1,2-diacyl-sn-glycerol 3-phosphate) by esterifying an acyl-group to the sn-2 position of the glycerol backbone. PA is then transferred to the inner mitochondrial membrane to continue cardiolipin synthesis. Fourth, magnesium-dependent phosphatidate cytidylyltransferase catalyzes the conversion of PA into CDP-diacylglycerol. Fifth, CDP-diacylglycerol--glycerol-3-phosphate 3-phosphatidyltransferase synthesizes phosphatidylglycerophosphate (PGP). Sixth, phosphatidylglycerophosphatase and protein-tyrosine phosphatase dephosphorylates PGP to form phosphatidylglycerol (PG). Last, cardiolipin synthase catalyzes the synthesis of cardiolipin by transferring a phosphatidyl group from a second CDP-diacylglycerol to PG. It requires a divalent metal cation cofactor.

## References
PMID 15057822, PMID 22673903, PMID 15489334, PMID 15632090